A KEGG organism pathway
Organism: Clavibacter michiganensis subsp. insidiosus (Prokaryotes > Bacteria > Actinomycetota > Clavibacter)
Derived from the reference map by orthology, which does not show that the pathway is active here.

## Reactions
- Chorismate <=> Isochorismate (R01717, EC 5.4.4.2). Catalysed by menaquinone-specific isochorismate synthase: VO01_14460.
- Isochorismate => Salicylate. Isochorismate <=> Salicylate + Pyruvate (R06602, EC 4.2.99.21). Catalysed by salicylate synthetase: VO01_01510.

## Other genes on the map
- VO01_01490: non-ribosomal peptide synthetase [K12240; EC 6.2.1.69]
- VO01_01480: oxidoreductase [K12241]

The pathway described above: Biosynthesis of siderophore group nonribosomal peptides - Clavibacter michiganensis subsp. insidiosus
KEGG pathway cmh01053
Class: Metabolism > Metabolism of terpenoids and polyketides
